A KEGG organism pathway
Organism: Planococcus sp. 11815 (Prokaryotes > Bacteria > Bacilli > Planococcus)
Derived from the reference map by orthology, which does not show that the pathway is active here.
Only part of this genome's gene assignments is listed here.

[Reactions]
  2-Succinylbenzoyl-CoA <=> 1,4-Dihydroxy-2-naphthoyl-CoA. 2-Succinylbenzoyl-CoA <=> 1,4-Dihydroxy-2-naphthoyl-CoA + H2O (R07263, EC 4.1.3.36). Catalysed by naphthoate synthase: menB (M1Q06_06420).
  3-(Imidazol-4-yl)-2-oxopropyl phosphate <=> L-Histidinol phosphate. L-Histidinol phosphate + 2-Oxoglutarate <=> 3-(Imidazol-4-yl)-2-oxopropyl phosphate + L-Glutamate (R03243, EC 2.6.1.9). Catalysed by histidinol-phosphate aminotransferase: hisC (M1Q06_01615).
  L-Glutamyl-tRNA(Glu) <=> (S)-4-Amino-5-oxopentanoate. L-Glutamyl-tRNA(Glu) + NADPH + H+ <=> (S)-4-Amino-5-oxopentanoate + tRNA(Glu) + NADP+ (R04109, EC 1.2.1.70). Catalysed by glutamyl-tRNA reductase: hemA (M1Q06_07155).
  Glycine <=> Ammonia. Glycine + Tetrahydrofolate + NAD+ <=> 5,10-Methylenetetrahydrofolate + Ammonia + CO2 + NADH + H+ (R01221, EC 1.4.1.27). Catalysed by glycine cleavage system T protein (aminomethyltransferase): gcvT (M1Q06_07920).
  6,7-Dimethyl-8-(D-ribityl)lumazine <=> Riboflavin. 2 6,7-Dimethyl-8-(D-ribityl)lumazine <=> Riboflavin + 5-Amino-6-(1-D-ribitylamino)uracil (R00066, EC 2.5.1.9). Catalysed by riboflavin synthase: ribE (M1Q06_02320).
  2-C-Methyl-D-erythritol 2,4-cyclodiphosphate <=> 1-Hydroxy-2-methyl-2-butenyl 4-diphosphate. 2-C-Methyl-D-erythritol 2,4-cyclodiphosphate + 2 Reduced ferredoxin <=> 1-Hydroxy-2-methyl-2-butenyl 4-diphosphate + H2O + 2 Oxidized ferredoxin (R08689, EC 1.17.7.1). Catalysed by (E)-4-hydroxy-3-methylbut-2-enyl-diphosphate synthase: ispG (M1Q06_07795).
  2-C-Methyl-D-erythritol 2,4-cyclodiphosphate <=> 1-Hydroxy-2-methyl-2-butenyl 4-diphosphate. 1-Hydroxy-2-methyl-2-butenyl 4-diphosphate + H2O + Oxidized flavodoxin <=> 2-C-Methyl-D-erythritol 2,4-cyclodiphosphate + Reduced flavodoxin (R10859, EC 1.17.7.3). Catalysed by (E)-4-hydroxy-3-methylbut-2-enyl-diphosphate synthase: ispG.
  L-Methionine <=> S-Adenosyl-L-methionine. Orthophosphate + Diphosphate + S-Adenosyl-L-methionine <=> ATP + L-Methionine + H2O (R00177, EC 2.5.1.6). Catalysed by S-adenosylmethionine synthetase: metK (M1Q06_06465).
  (2S,4S)-4-Hydroxy-2,3,4,5-tetrahydrodipicolinate <=> 2,3,4,5-Tetrahydrodipicolinate. 2,3,4,5-Tetrahydrodipicolinate + NAD+ + H2O <=> (2S,4S)-4-Hydroxy-2,3,4,5-tetrahydrodipicolinate + NADH + H+ (R04198, EC 1.17.1.8). Catalysed by 4-hydroxy-tetrahydrodipicolinate reductase: dapB (M1Q06_09515).
  (2S,4S)-4-Hydroxy-2,3,4,5-tetrahydrodipicolinate <=> 2,3,4,5-Tetrahydrodipicolinate. 2,3,4,5-Tetrahydrodipicolinate + NADP+ + H2O <=> (2S,4S)-4-Hydroxy-2,3,4,5-tetrahydrodipicolinate + NADPH + H+ (R04199, EC 1.17.1.8). Catalysed by 4-hydroxy-tetrahydrodipicolinate reductase: dapB.
  2-Dehydro-3-deoxy-D-arabino-heptonate 7-phosphate <=> 3-Dehydroquinate. 2-Dehydro-3-deoxy-D-arabino-heptonate 7-phosphate <=> 3-Dehydroquinate + Orthophosphate (R03083, EC 4.2.3.4). Catalysed by 3-dehydroquinate synthase: aroB (M1Q06_09585).
  Phenylpyruvate <=> L-Phenylalanine. L-Phenylalanine + 2-Oxoglutarate <=> Phenylpyruvate + L-Glutamate (R00694, EC 2.6.1.9). Catalysed by histidinol-phosphate aminotransferase: hisC.
  Pyruvate <=> Phosphoenolpyruvate. ATP + Pyruvate <=> ADP + Phosphoenolpyruvate (R00200, EC 2.7.1.40). Catalysed by pyruvate kinase: pyk (M1Q06_06835).
  L-Tyrosine <=> 3-(4-Hydroxyphenyl)pyruvate. L-Tyrosine + 2-Oxoglutarate <=> 3-(4-Hydroxyphenyl)pyruvate + L-Glutamate (R00734, EC 2.6.1.9). Catalysed by histidinol-phosphate aminotransferase: hisC.
  L-Serine <=> Pyruvate. L-Serine <=> Pyruvate + Ammonia (R00220, EC 4.3.1.19). Catalysed by threonine dehydratase: ilvA (M1Q06_04430).
  L-Homocysteine <=> L-Methionine. S-Methyl-L-methionine + L-Homocysteine <=> 2 L-Methionine (R11063, EC 2.1.1.10). Catalysed by homocysteine S-methyltransferase: mmuM (M1Q06_16400).
  2-Phospho-D-glycerate <=> Phosphoenolpyruvate. 2-Phospho-D-glycerate <=> Phosphoenolpyruvate + H2O (R00658, EC 4.2.1.11). Catalysed by enolase 1/2/3: eno (M1Q06_05900).
  Isocitrate <=> Oxalosuccinate. Isocitrate + NADP+ <=> Oxalosuccinate + NADPH + H+ (R01899, EC 1.1.1.42). Catalysed by isocitrate dehydrogenase: icd (M1Q06_06850).
  Oxalosuccinate <=> 2-Oxoglutarate. Oxalosuccinate <=> 2-Oxoglutarate + CO2 (R00268, EC 1.1.1.42). Catalysed by isocitrate dehydrogenase: icd.
  (S)-Malate <=> Fumarate. (S)-Malate <=> Fumarate + H2O (R01082, EC 4.2.1.2). Catalysed by fumarate hydratase, class II: fumC (M1Q06_02235).
  Succinate <=> Succinyl-CoA. ATP + Succinate + CoA <=> ADP + Orthophosphate + Succinyl-CoA (R00405, EC 6.2.1.5). Catalysed by succinyl-CoA synthetase alpha subunit: sucD (M1Q06_10200); succinyl-CoA synthetase beta subunit: sucC (M1Q06_10205).
  Succinate <=> Fumarate. Quinone + Succinate <=> Hydroquinone + Fumarate (R02164, EC 1.3.5.1). Catalysed by succinate dehydrogenase flavoprotein subunit: sdhA (M1Q06_07080).
  L-Threonine <=> 2-Oxobutanoate. L-Threonine <=> 2-Oxobutanoate + Ammonia (R00996, EC 4.3.1.19). Catalysed by threonine dehydratase: ilvA.
  Xanthosine 5'-phosphate <=> Xanthine. Xanthosine 5'-phosphate + Diphosphate <=> Xanthine + 5-Phospho-alpha-D-ribose 1-diphosphate (R02142, EC 2.4.2.8). Catalysed by hypoxanthine phosphoribosyltransferase: hpt (M1Q06_00340).
  5'-Phosphoribosyl-N-formylglycinamide <=> 2-(Formamido)-N1-(5'-phosphoribosyl)acetamidine. ATP + 5'-Phosphoribosyl-N-formylglycinamide + L-Glutamine + H2O <=> ADP + Orthophosphate + 2-(Formamido)-N1-(5'-phosphoribosyl)acetamidine + L-Glutamate (R04463, EC 6.3.5.3). Catalysed by phosphoribosylformylglycinamidine synthase subunit PurL: purL (M1Q06_04880).
  2-(Formamido)-N1-(5'-phosphoribosyl)acetamidine <=> Aminoimidazole ribotide. ATP + 2-(Formamido)-N1-(5'-phosphoribosyl)acetamidine <=> ADP + Orthophosphate + Aminoimidazole ribotide (R04208, EC 6.3.3.1). Catalysed by phosphoribosylformylglycinamidine cyclo-ligase: purM (M1Q06_04890).
  1-(5'-Phosphoribosyl)-5-amino-4-(N-succinocarboxamide)-imidazole <=> 1-(5'-Phosphoribosyl)-5-amino-4-imidazolecarboxamide. 1-(5'-Phosphoribosyl)-5-amino-4-(N-succinocarboxamide)-imidazole <=> Fumarate + 1-(5'-Phosphoribosyl)-5-amino-4-imidazolecarboxamide (R04559, EC 4.3.2.2). Catalysed by adenylosuccinate lyase: purB (M1Q06_04860).
  (S)-3-Methyl-2-oxopentanoic acid + Enzyme N6-(lipoyl)lysine <=> [Dihydrolipoyllysine-residue (2-methylpropanoyl)transferase] S-(2-methylbutanoyl)dihydrolipoyllysine + CO2 (R04225, EC 1.2.4.4). Catalysed by 2-oxoisovalerate dehydrogenase E1 component subunit beta: M1Q06_08065.

The pathway described above: Biosynthesis of secondary metabolites - Planococcus sp. 11815
KEGG pathway plao01110
Class: Pathway map
